Arabinogalactan biosynthesis - Mycobacterium - Actinoplanes sp. SE50/110
KEGG pathway ase00572
Organism: Actinoplanes sp. SE50/110 (Prokaryotes > Bacteria > Actinomycetota > Actinoplanes)
Projected from a reference pathway through KEGG orthologs, so not all of it need apply to this organism.
Class: Metabolism > Glycan biosynthesis and metabolism

Just like lipoarabinomannan (map00571), arabinogalactan (AG) is a major heteropolysaccharide found on the mycobacterium cell wall. AG consists of a linear galactan chain of galactofuranosyl (Galf) residues covalently connected to peptidoglycan (PG), with branches of three similar arabinan chains comprising arabinofuranosyl (Araf) residues. The non-reducing ends of arabinans are often covalently attached to the long fatty acids of mycolic acids. Thus, the covalently linked network of PG and mycolylated AG, termed the mycolyl-arabinogalactan-peptidoglycan (mAGP) complex, forms an exceptionally robust cell wall and provides a permeability barrier to antibiotics.

Genes:
  ACPL_4797: hypothetical protein [K16648; EC 2.4.2.-]
